Aliivibrio_salmonicida_A_A25_bc69_testmultiplegenomes (TheMEMOLab/SalmonMicrobialGenomeAtlas_SMGA): Nitrogen metabolism
Organism: Aliivibrio salmonicida
7 reactions and 8 genes.
The model file names no subsystems; reactions are grouped by the subsystem or pathway that their identifiers have in BiGG, VMH, KEGG or MetaCyc, so a group may be only a fragment of its pathway.

- H+ + Bicarbonate ⇌ H2O + CO2 in the cytosol. carbonate hydro lyase carbon dioxide forming (EC 4.2.1.1), encoded by Aliivibrio_salmonicida_A_A25_bc69__testmultiplegenomes.RAST.CDS.2460 or Aliivibrio_salmonicida_A_A25_bc69__testmultiplegenomes.RAST.CDS.922.
- H2O + Ammonium + NAD+ ⇌ 2 H+ + NADH + hdxlamn in the cytosol. ammonia NAD plus oxidoreductase (EC 1.7.1.10, 1.7.99.1), encoded by Aliivibrio_salmonicida_A_A25_bc69__testmultiplegenomes.RAST.CDS.4057.
- H+ + NADH + 2 Nitric oxide → H2O + NAD+ + Nitrous oxide in the cytosol. nitrous oxide NAD plus oxidoreductase (EC 1.7.1.14), encoded by Aliivibrio_salmonicida_A_A25_bc69__testmultiplegenomes.RAST.CDS.2059.
- 2 H2O + Ammonium + 6 Ferricytochrome c-553 ⇌ 8 H+ + 6 Ferrocytochrome c-553 + Nitrite in the cytosol. ammonia ferricytochrome c oxidoreductase (EC 1.7.2.2), encoded by Aliivibrio_salmonicida_A_A25_bc69__testmultiplegenomes.RAST.CDS.1047.
- 5 H+ + 3 NADH + Nitrite → 2 H2O + Ammonium + 3 NAD+ in the cytosol. NIRBD RXNc (EC 1.6.6.-, 1.7.1.15, 1.7.1.4), encoded by Aliivibrio_salmonicida_A_A25_bc69__testmultiplegenomes.RAST.CDS.790 and Aliivibrio_salmonicida_A_A25_bc69__testmultiplegenomes.RAST.CDS.789 and Aliivibrio_salmonicida_A_A25_bc69__testmultiplegenomes.RAST.CDS.4087.
- 5 H+ + 3 NADPH + Nitrite → 2 H2O + Ammonium + 3 NADP+ in the cytosol. Nitrite reductase NADPH (EC 1.7.1.4), encoded by Aliivibrio_salmonicida_A_A25_bc69__testmultiplegenomes.RAST.CDS.789 or Aliivibrio_salmonicida_A_A25_bc69__testmultiplegenomes.RAST.CDS.790.
- 2 H+ + cbmt → CO2 + Ammonium in the cytosol. carbamate hydro lyase (EC 3.5.1.110, 4.2.1.104), encoded by unknown gene.

Genes: Aliivibrio_salmonicida_A_A25_bc69__testmultiplegenomes.RAST.CDS.2460, Aliivibrio_salmonicida_A_A25_bc69__testmultiplegenomes.RAST.CDS.922, Aliivibrio_salmonicida_A_A25_bc69__testmultiplegenomes.RAST.CDS.4057, Aliivibrio_salmonicida_A_A25_bc69__testmultiplegenomes.RAST.CDS.790, Aliivibrio_salmonicida_A_A25_bc69__testmultiplegenomes.RAST.CDS.789, Aliivibrio_salmonicida_A_A25_bc69__testmultiplegenomes.RAST.CDS.4087, Aliivibrio_salmonicida_A_A25_bc69__testmultiplegenomes.RAST.CDS.2059, Aliivibrio_salmonicida_A_A25_bc69__testmultiplegenomes.RAST.CDS.1047